Pyruvate metabolism in Mycobacterium tuberculosis KZN 4207
Subsystem of Path2Models BMID000000141984, a genome-scale metabolic model of Mycobacterium tuberculosis KZN 4207. It holds 42 reactions and 79 genes.
The model assigns no subsystems; reactions are grouped by the KEGG pathway of their KEGG reaction, so a group may be only a fragment of its pathway. Arrows are two-way because the pipeline did not curate directions.

reaction | equation | compartment | EC | gene rule | PMID
Acetyl-CoA:acetyl-CoA C-acetyltransferase | CoA + acetoacetyl-CoA(4-) <-> 2 acetyl-CoA(4-) | intracellular | 2.3.1.16, 2.3.1.9 | TBSG_00248 or TBSG_02138 or TBSG_02669 or TBSG_02863 or TBSG_02929 or TBSG_03095 or TBSG_03151 or TBSG_03589 or TBSG_03612 or TBSG_03622 | -
acetyl-CoA:enzyme N6-(dihydrolipoyl)lysine S-acetyltransferase | dihydrolipoylprotein + acetyl-CoA(4-) <-> CoA + [Dihydrolipoyllysine-residue acetyltransferase] S-acetyldihydrolipoyllysine | intracellular | 2.3.1.12 | TBSG_01487 or TBSG_00469 or TBSG_00815 or TBSG_01485 or TBSG_01486 or TBSG_01749 or TBSG_03167 or TBSG_03374 | -
R03270 | H(+) + [Dihydrolipoyllysine-residue acetyltransferase] S-acetyldihydrolipoyllysine + Thiamine diphosphate <-> 2-Hydroxyethyl-ThPP + Enzyme N6-(lipoyl)lysine | intracellular | 1.2.4.1 | TBSG_01485 or TBSG_01486 or TBSG_01749 or TBSG_03167 or TBSG_00469 or TBSG_00815 or TBSG_01487 or TBSG_03374 | -
pyruvate:thiamin diphosphate acetaldehydetransferase (decarboxylating) | H(+) + H(+) + pyruvate + Thiamine diphosphate <-> CO(2) + 2-Hydroxyethyl-ThPP | intracellular | 1.2.4.1, 2.2.1.6, 4.1.1.1 | TBSG_01485 or TBSG_01486 or TBSG_01749 or TBSG_03167 or TBSG_00973 or TBSG_00974 or TBSG_02185 or TBSG_03540 or TBSG_03576 or TBSG_00469 or TBSG_00815 or TBSG_01487 or TBSG_03374 or MetaCyc_GH4Y_1508_MONOMER or MetaCyc_GH4Y_1509_MONOMER or MetaCyc_GH4Y_1777_MONOMER | -
GTP:oxaloacetate carboxy-lyase (adding GTP;phosphoenolpyruvate-forming) | H(+) + oxaloacetate + GTP <-> CO(2) + GDP(2-) + phosphoenolpyruvate | intracellular | 4.1.1.32 | TBSG_00214 | -
ITP:oxaloacetate carboxy-lyase (adding ITP; phosphoenolpyruvate-forming) | H(+) + CO(2) + phosphoenolpyruvate + IDP <-> ITP(3-) + oxaloacetate | intracellular | 4.1.1.32, 4.1.1.49 | TBSG_00214 | -
(S)-malate:NAD+ oxidoreductase | H(+) + NADH(2-) + oxaloacetate <-> NAD(+) + (S)-malate | intracellular | 1.1.1.299, 1.1.1.37, 1.1.1.38 | TBSG_02755 or MetaCyc_GH4Y_2792_MONOMER | -
(S)-malate hydro-lyase (fumarate-forming) | H2O + fumarate(2-) <-> (S)-malate | intracellular | 4.2.1.2 | TBSG_02902 or MetaCyc_GH4Y_2939_MONOMER | -
(S)-malate:NAD+ oxidoreductase (decarboxylating) | NAD(+) + (S)-malate <-> NADH(2-) + CO(2) + pyruvate | intracellular | 1.1.1.38, 1.1.1.39, 1.1.1.40, 4.1.1.3 | TBSG_01656 | -
pyruvate:ferredoxin 2-oxidoreductase (CoA-acetylating) | H(+) + CO(2) + reduced ferredoxin + acetyl-CoA(4-) <-> CoA + oxidized ferredoxin + pyruvate | intracellular | 1.2.7.-, 1.2.7.1 | TBSG_00469 or TBSG_00815 or TBSG_01485 or TBSG_01486 or TBSG_01487 or TBSG_01749 or TBSG_03167 or TBSG_03374 | -
ATP:pyruvate 2-O-phosphotransferase | pyruvate + ATP <-> H(+) + ADP + phosphoenolpyruvate | intracellular | 2.7.1.40 | TBSG_02389 or TBSG_01537 or MetaCyc_GH4Y_2421_MONOMER | -
ATP:pyruvate,phosphate phosphotransferase | pyruvate + ATP + phosphate <-> H(+) + diphosphate(3-) + AMP + phosphoenolpyruvate | intracellular | 2.7.9.1 | TBSG_02871 or MetaCyc_GH4Y_2908_MONOMER | -
NTP:pyruvate O2-phosphotransferase | pyruvate + ribonucleoside triphosphate <-> ribonucleoside diphosphate + phosphoenolpyruvate | intracellular | 2.7.1.40 | TBSG_02389 | -
ATP:oxaloacetate carboxy-lyase (transphosphorylating;phosphoenolpyruvate-forming) | CO(2) + ADP + phosphoenolpyruvate <-> ATP + oxaloacetate | intracellular | 4.1.1.49 | TBSG_00214 | -
Pyruvate:carbon-dioxide ligase (ADP-forming) | pyruvate + ATP + bicarbonate <-> H(+) + oxaloacetate + ADP + phosphate | intracellular | 6.4.1.1 | TBSG_01010 | -
(S)-Malate:(acceptor) oxidoreductase | H(+) + FAD + (S)-malate <-> H(+) + FADH2 + oxaloacetate | intracellular | 1.1.5.4, 1.1.99.16 | TBSG_01129 | -
(S)-Lactate:oxaloacetate oxidoreductase | pyruvate + (S)-malate <-> (S)-lactate + oxaloacetate | intracellular | 1.1.99.7 | TBSG_00711 or TBSG_02133 | -
(S)-Lactate:ferricytochrome-c 2-oxidoreductase | 2 H(+) + pyruvate + 2 ferrocytochrome c <-> (S)-lactate + 2 ferricytochrome c | intracellular | 1.1.2.3 | TBSG_00711 or TBSG_02133 | -
(S)-Lactate:NAD+ oxidoreductase | H(+) + NADH(2-) + pyruvate <-> (S)-lactate + NAD(+) | intracellular | 1.1.1.27 | TBSG_00711 or TBSG_02133 or MetaCyc_GH4Y_719_MONOMER or MetaCyc_GH4Y_2163_MONOMER | -
(S)-lactaldehyde:NAD+ oxidoreductase | H2O + (S)-lactaldehyde + NAD(+) <-> 2 H(+) + NADH(2-) + (S)-lactate | intracellular | 1.2.1.-, 1.2.1.21, 1.2.1.22 | - | -
enzyme N6-(dihydrolipoyl)lysine:NAD+ oxidoreductase | H(+) + NADH(2-) + Enzyme N6-(lipoyl)lysine <-> dihydrolipoylprotein + NAD(+) | intracellular | 1.8.1.4 | TBSG_00469 or TBSG_00815 or TBSG_03374 or TBSG_01528 or TBSG_01529 or TBSG_01777 or TBSG_01485 or TBSG_01486 or TBSG_01487 or TBSG_01749 or TBSG_03167 | -
acetaldehyde:NAD+ oxidoreductase (CoA-acetylating) | H(+) + NADH(2-) + acetyl-CoA(4-) <-> CoA + acetaldehyde + NAD(+) | intracellular | 1.2.1.10 | TBSG_03601 or MetaCyc_GH4Y_153_MONOMER or MetaCyc_GH4Y_229_MONOMER or MetaCyc_GH4Y_469_MONOMER or MetaCyc_GH4Y_797_MONOMER or MetaCyc_GH4Y_1138_MONOMER or MetaCyc_GH4Y_3643_MONOMER | -
Acetaldehyde:NAD+ oxidoreductase | H2O + acetaldehyde + NAD(+) <-> 2 H(+) + NADH(2-) + acetate | intracellular | 1.17.1.4, 1.2.1.18, 1.2.1.19, 1.2.1.21, 1.2.1.22, 1.2.1.24, 1.2.1.28, 1.2.1.3, 1.2.1.31, 1.2.1.32, 1.2.1.36, 1.2.1.39, 1.2.1.41, 1.2.1.46, 1.2.1.47, 1.2.1.48, 1.2.1.5, 1.2.1.69, 1.2.1.8, 1.5.1.12 | MetaCyc_GH4Y_153_MONOMER or MetaCyc_GH4Y_229_MONOMER or MetaCyc_GH4Y_469_MONOMER or MetaCyc_GH4Y_797_MONOMER or MetaCyc_GH4Y_1138_MONOMER or MetaCyc_GH4Y_3643_MONOMER | -
ATP:acetate phosphotransferase | acetyl phosphate(2-) + ADP <-> acetate + ATP | intracellular | 2.7.2.1, 2.7.2.15 | TBSG_00413 or MetaCyc_GH4Y_417_MONOMER | -
ATP:acetate adenylyltransferase | H(+) + acetate + ATP <-> diphosphate(3-) + acetyl AMP | intracellular | 6.2.1.1 | TBSG_03733 | -
acetyl adenylate:CoA acetyltransferase | H(+) + AMP + acetyl-CoA(4-) <-> CoA + acetyl AMP | intracellular | 6.2.1.1 | TBSG_03733 | -
diphosphate:acetate phosphotransferase | acetyl phosphate(2-) + phosphate <-> diphosphate(3-) + acetate | intracellular | 2.7.2.12 | TBSG_00413 | -
Acetyl phosphate phosphohydrolase | H2O + acetyl phosphate(2-) <-> H(+) + acetate + phosphate | intracellular | 3.6.1.7 | TBSG_01057 | -
Acetate:CoA ligase (ADP-forming) | CoA + acetate + ATP <-> acetyl-CoA(4-) + ADP + phosphate | intracellular | 6.2.1.13 | TBSG_03733 | -
acetyl-CoA:3-methyl-2-oxobutanoate C-acetyltransferase (thioester-hydrolysing, carboxymethyl-forming) | H2O + acetyl-CoA(4-) + 3-methyl-2-oxobutanoate <-> H(+) + CoA + (2S)-2-isopropylmalate(2-) | intracellular | 2.3.3.13, 4.1.3.12 | TBSG_03778 or MetaCyc_GH4Y_3822_MONOMER | -
acetyl-CoA:phosphate acetyltransferase | CoA + acetyl phosphate(2-) <-> acetyl-CoA(4-) + phosphate | intracellular | 2.3.1.8 | TBSG_00412 or MetaCyc_GH4Y_416_MONOMER | -
acetyl-CoA:glyoxylate C-acetyltransferase (thioester-hydrolysing, carboxymethyl-forming) | H2O + acetyl-CoA(4-) + glyoxylate <-> H(+) + CoA + (S)-malate | intracellular | 2.3.3.9, 4.1.3.2 | TBSG_02168 or MetaCyc_GH4Y_2198_MONOMER | -
(S)-malate:NADP+ oxidoreductase | H(+) + oxaloacetate + NADPH <-> NADP(+) + (S)-malate | intracellular | 1.1.1.299, 1.1.1.82 | TBSG_02755 | -
Acetaldehyde:NADP+ oxidoreductase | H2O + NADP(+) + acetaldehyde <-> 2 H(+) + acetate + NADPH | intracellular | 1.2.1.3, 1.2.1.4, 1.2.1.5 | MetaCyc_GH4Y_3643_MONOMER | -
Acetyl-CoA:carbon-dioxide ligase (ADP-forming) | H(+) + malonyl-CoA(5-) + ADP + phosphate <-> acetyl-CoA(4-) + ATP + bicarbonate | intracellular | 6.4.1.2 | TBSG_03105 or TBSG_01481 or TBSG_03356 | -
Acetyl-CoA:formate C-acetyltransferase | CoA + pyruvate <-> acetyl-CoA(4-) + formate | intracellular | 1.97.1.4, 2.3.1.54 | TBSG_00469 or TBSG_00815 or TBSG_01485 or TBSG_01486 or TBSG_01487 or TBSG_01749 or TBSG_03167 or TBSG_03374 | -
(R)-Lactate:NAD+ oxidoreductase | H(+) + NADH(2-) + pyruvate <-> (R)-lactate + NAD(+) | intracellular | 1.1.1.28 | - | -
(R)-S-Lactoylglutathione hydrolase | H(+) + (R)-lactate + glutathione <-> (R)-S-lactoylglutathionate(1-) + H2O | intracellular | 3.1.2.6 | TBSG_00647 or MetaCyc_GH4Y_652_MONOMER or MetaCyc_GH4Y_1423_MONOMER | -
phosphate:oxaloacetate carboxy-lyase (adding phosphate;phosphoenolpyruvate-forming) | H(+) + oxaloacetate + phosphate <-> CO(2) + H2O + phosphoenolpyruvate | intracellular | 4.1.1.31 | TBSG_00214 | -
oxaloacetate carboxy-lyase (pyruvate-forming) | H(+) + oxaloacetate <-> CO(2) + pyruvate | intracellular | 1.1.1.38, 1.1.1.40, 4.1.1.-, 4.1.1.3 | TBSG_01010 | -
ATP:pyruvate,water phosphotransferase | H2O + pyruvate + ATP <-> 2 H(+) + AMP + phosphoenolpyruvate + phosphate | intracellular | 2.7.9.2 | TBSG_02389 | -
Succinate:ubiquinone oxidoreductase | succinate(2-) + Ubiquinone <-> Ubiquinol + fumarate(2-) | intracellular | 1.3.5.1 | TBSG_00252 or TBSG_00253 or TBSG_02435 or TBSG_02436 or TBSG_02437 or TBSG_02438 or TBSG_03388 or TBSG_03389 or TBSG_03390 or TBSG_03391 | -